Terpenoid backbone biosynthesis in Mycobacterium tuberculosis K
Subsystem of 1249615.4 (emmamglass/PATHGENN), a genome-scale metabolic model of Mycobacterium tuberculosis K. It holds 11 reactions and 12 genes.
The model file names no subsystems; reactions are grouped by the subsystem or pathway that their identifiers have in BiGG, VMH, KEGG or MetaCyc, so a group may be only a fragment of its pathway.
Identifiers like mtur:CFBS_1065 are KEGG genes, often of other species, which seem to stand in for this genome's matching genes.

1. Cdp-Me Kinase (rxn27525_c), EC 2.7.1.148
   4--cytidine5-diphospho-2-C-methyl-D-erythritol + ATP ⇌ 2-phospho-4--cytidine5-diphospho-2-C-methyl-D-erythritol + ADP + H+  (cytosol)
   Genes: mtur:CFBS_1065

2. Protein-S Isoprenylcysteine O-Methyltransferase (rxn33099_c), EC 2.1.1.100
   Protein C-terminal S-farnesyl-L-cysteine + S-Adenosyl-L-methionine ⇌ Protein C-terminal S-farnesyl-L-cysteine methyl ester + S-Adenosyl-homocysteine  (cytosol)
   Genes: xom:XOO0023 or xcp:XCR_0125

3. (E)-4-hydroxy-3-methylbut-2-en-1-yl diphosphate reductase (rxn26481_c), EC 1.17.1.2
   1-Hydroxy-2-methyl-2-butenyl 4-diphosphate + NADH + H+ → H2O + NAD + DMAPP  (cytosol)
   Genes: mte:CCDC5079_1025 or mtho:MOTHE_c13140

4. (2E,6E)-farnesyl diphosphate synthetase (rxn38135_c), EC 2.5.1.1
   DMAPP + Isopentenyldiphosphate → PPi + H+ + Geranyldiphosphate  (cytosol)
   Genes: mtu:Rv2173

5. (2E,6E)-farnesyl diphosphate synthase (rxn38104_c), EC 2.5.1.10
   Isopentenyldiphosphate + Geranyldiphosphate → PPi + H+ + Farnesyldiphosphate  (cytosol)
   Genes: mtu:Rv2173

6. Trans,Trans-Farnesyl-Diphosphate:Isopentenyl-Diphosphate Farnesyltranstransferase (rxn38099_c), EC 2.5.1.29
   Isopentenyldiphosphate + Farnesyldiphosphate → Geranylgeranyl diphosphate + PPi + H+  (cytosol)
   Genes: mtu:Rv2173

7. Heppp Synthase (rxn29019_c), EC 2.5.1.30
   4 Isopentenyldiphosphate + Farnesyldiphosphate → all-trans-Heptaprenyl diphosphate + 4 PPi + 4 H+  (cytosol)
   Genes: mtf:TBFG_11007 or mtn:ERDMAN_0615

8. Z-farnesyl diphosphate synthase (rxn14126_c), EC 2.5.1.68
   Isopentenyldiphosphate + Geranyldiphosphate → (2Z,6E)-Farnesyl diphosphate + PPi + H+  (cytosol)
   Genes: mte:CCDC5079_1003 or mxe:MYXE_13840

9. (2Z,6E)-farnesyl-diphosphate:isopentenyl-diphosphate farnesylcistransferase (adding 7 isopentenyl units) (rxn16106_c), EC 2.5.1.86
   7 Isopentenyldiphosphate + (2Z,6E)-Farnesyl diphosphate → (2Z,6Z,10Z,14Z,18Z,22Z,26Z,30Z,34E)-Decaprenyl diphosphate + 7 PPi + 7 H+  (cytosol)
   Genes: mtu:Rv2361c

10. Isopentenylpyrophosphate Isomerase (rxn19936_c), EC 5.3.3.2
   Isopentenyldiphosphate ⇌ DMAPP  (cytosol)
   Genes: mtu:Rv1745c

11. (E)-4-hydroxy-3-methylbut-2-en-1-yl diphosphate reductase (rxn19956_c), EC 1.17.1.2
   NADPH + H+ + 1-Hydroxy-2-methyl-2-butenyl 4-diphosphate → H2O + NADP + Isopentenyldiphosphate  (cytosol)
   Genes: mte:CCDC5079_1025 or mtho:MOTHE_c13140